# Carbon fixation in photosynthetic organisms - Polynucleobacter sp. KF022
KEGG pathway polk00710
Organism: Polynucleobacter sp. KF022 (Prokaryotes > Bacteria > Betaproteobacteria > Polynucleobacter)
Projected from a reference pathway through KEGG orthologs, so not all of it need apply to this organism.
Only part of this genome's gene assignments is listed here.
Class: Metabolism > Energy metabolism

[CAM (Crassulacean acid metabolism), dark (module M00168, complete in this genome)]
1. Phosphoenolpyruvate + CO2 => Oxaloacetate. Orthophosphate + Oxaloacetate <=> H2O + Phosphoenolpyruvate + CO2 (R00345, EC 4.1.1.31). Catalysed by phosphoenolpyruvate carboxylase: ppc (PKF022_14730).
2. Oxaloacetate => (S)-Malate. (S)-Malate + NAD+ <=> Oxaloacetate + NADH + H+ (R00342, EC 1.1.1.37). Catalysed by malate dehydrogenase: mdH (PKF022_07880).

[Reductive pentose phosphate cycle (Calvin cycle) (module M00165, partly present)]
1. CO2 + D-Ribulose 1,5-bisphosphate => 3-Phospho-D-glycerate. Reaction R00024.
2. 3-Phospho-D-glycerate => 3-Phospho-D-glyceroyl phosphate. ATP + 3-Phospho-D-glycerate <=> ADP + 3-Phospho-D-glyceroyl phosphate (R01512, EC 2.7.2.3). Catalysed by phosphoglycerate kinase: pgk (PKF022_16260).
3. 3-Phospho-D-glyceroyl phosphate => D-Glyceraldehyde 3-phosphate. D-Glyceraldehyde 3-phosphate + Orthophosphate + NAD+ <=> 3-Phospho-D-glyceroyl phosphate + NADH + H+ (R01061, EC 1.2.1.12). Catalysed by glyceraldehyde 3-phosphate dehydrogenase (phosphorylating): hexC (PKF022_02340).
4. D-Glyceraldehyde 3-phosphate <=> Glycerone phosphate (R01015, EC 5.3.1.1). Catalysed by triosephosphate isomerase (TIM): tpiA (PKF022_10400).
5. D-Glyceraldehyde 3-phosphate + Glycerone phosphate => D-Fructose 1,6-bisphosphate. D-Fructose 1,6-bisphosphate <=> Glycerone phosphate + D-Glyceraldehyde 3-phosphate (R01068, EC 4.1.2.13). Catalysed by fructose-bisphosphate aldolase, class II: cbbA (PKF022_16240).
6. D-Fructose 1,6-bisphosphate => D-Fructose 6-phosphate. D-Fructose 1,6-bisphosphate + H2O <=> D-Fructose 6-phosphate + Orthophosphate (R00762, EC 3.1.3.11). Catalysed by fructose-1,6-bisphosphatase I: fbp (PKF022_12340).
7. D-Fructose 6-phosphate + D-Glyceraldehyde 3-phosphate <=> D-Erythrose 4-phosphate + D-Xylulose 5-phosphate (R01067, EC 2.2.1.1). Catalysed by transketolase: tktA (PKF022_02330).
8. D-Erythrose 4-phosphate + Glycerone phosphate => Sedoheptulose 1,7-bisphosphate. Sedoheptulose 1,7-bisphosphate <=> Glycerone phosphate + D-Erythrose 4-phosphate (R01829, EC 4.1.2.13). Catalysed by fructose-bisphosphate aldolase, class II: cbbA.
9. From the product of step 7: D-Erythrose 4-phosphate + D-Fructose 6-phosphate => Sedoheptulose 7-phosphate + D-Glyceraldehyde 3-phosphate. Reaction R08575.
10. From the product of step 8: Sedoheptulose 1,7-bisphosphate => Sedoheptulose 7-phosphate. Reaction R01845.
11. Sedoheptulose 7-phosphate + D-Glyceraldehyde 3-phosphate <=> D-Ribose 5-phosphate + D-Xylulose 5-phosphate (R01641, EC 2.2.1.1). Catalysed by transketolase: tktA.
12. D-Ribose 5-phosphate <=> D-Ribulose 5-phosphate (R01056, EC 5.3.1.6). Catalysed by ribose 5-phosphate isomerase A: rpiA (PKF022_07480).
13. From the product of step 11: D-Xylulose 5-phosphate => D-Ribulose 5-phosphate. Reaction R01529.
14. D-Ribulose 5-phosphate => D-Ribulose 1,5-bisphosphate. Reaction R01523.

[Further reactions]
- (S)-Malate <=> Pyruvate + CO2. (S)-Malate + NADP+ <=> Pyruvate + CO2 + NADPH + H+ (R00216, EC 1.1.1.40). Catalysed by malate dehydrogenase (oxaloacetate-decarboxylating)(NADP+): maeB (PKF022_02300).

[Modules complete in this genome]
- CAM (Crassulacean acid metabolism), dark (M00168)
